One subsystem of filtered-Reactions.tbl (DriesClose/Validation-PaRMMoSaHN), a genome-scale metabolic model of an organism or community that the file does not name: 4 reactions and 5 genes.

reaction | equation | compartment | EC | gene rule | PMID
L-methionine methanethiol-lyase (deaminating;2-oxobutanoate-forming) | H2O + L-Methionine → NH3 + MTTL + 2-Oxobutyrate | cytosol | 4.4.1.11 | EGBHEG_14115 or EGBHEG_16955 or EGBHEG_23870 or EGBHEG_23875 or EGBHEG_25975 | -
Selenomethionine methanethiol-lyase (deaminating) | H2O + Selenomethionine ⇌ NH3 + 2-Oxobutyrate + Methaneselenol | cytosol | 4.4.1.11 | EGBHEG_14115 or EGBHEG_16955 or EGBHEG_23870 or EGBHEG_23875 or EGBHEG_25975 | -
L-methionine methanethiol-lyase | L-Methionine ⇌ MTTL + 2-Aminobut-2-enoate | cytosol | 4.4.1.11 | EGBHEG_14115 or EGBHEG_16955 or EGBHEG_23870 or EGBHEG_23875 or EGBHEG_25975 | -
2-Aminobut-2-enoate aminohydrolase (spontaneous) | H2O + 2-Aminobut-2-enoate → NH3 + 2-Oxobutyrate | cytosol | 4.4.1.2 | EGBHEG_14115 or EGBHEG_16955 or EGBHEG_23870 or EGBHEG_23875 or EGBHEG_25975 | -

Subsystem: seleno-amino acid detoxification and volatilization III